Benzoate degradation - Burkholderia mallei FMH 23344
KEGG pathway bmaf00362
Organism: Burkholderia mallei FMH 23344 (Prokaryotes > Bacteria > Betaproteobacteria > Burkholderia)
The steps and any description are KEGG's general ones. This genome's genes are matched to them by orthology.
Class: Metabolism > Xenobiotics biodegradation and metabolism

Catechol ortho-cleavage, catechol => 3-oxoadipate (module M00568, complete in this genome):
(1) Catechol => cis,cis-Muconate. Catechol + Oxygen <=> cis,cis-Muconate (R00817, EC 1.13.11.1). Catalysed by catechol 1,2-dioxygenase: catA (DM51_3951).
(2) cis,cis-Muconate <=> (S)-5-Oxo-2,5-dihydrofuran-2-acetate (R06989, EC 5.5.1.1). Catalysed by muconate cycloisomerase: DM51_3952.
(3) (S)-5-Oxo-2,5-dihydrofuran-2-acetate <=> 2-Oxo-2,3-dihydrofuran-5-acetate (R06990, EC 5.3.3.4). Catalysed by muconolactone D-isomerase: catC (DM51_3950).
(4) 2-Oxo-2,3-dihydrofuran-5-acetate => 3-Oxoadipate. 2-Oxo-2,3-dihydrofuran-5-acetate + H2O <=> 3-Oxoadipate (R02991, EC 3.1.1.24). Catalysed by 3-oxoadipate enol-lactonase: pcaD (DM51_3825).

Further reactions:
* Cyclohexane-1-carboxylate => trans-4-Hydroxycyclohexanecarboxylate. Cyclohexane-1-carboxylate + 2 Reduced ferredoxin + Oxygen + 2 H+ <=> trans-4-Hydroxycyclohexanecarboxylate + 2 Oxidized ferredoxin + H2O (R13327, EC 1.14.15.40). Catalysed by 3-phenylpropionate/trans-cinnamate dioxygenase ferredoxin reductase component: DM51_4979; ferredoxin, 2Fe-2S: fdx (DM51_1390).
* 2-Hydroxymuconate <=> gamma-Oxalocrotonate (R03966, EC 5.3.2.6). Catalysed by 4-oxalocrotonate tautomerase: DM51_4029.
* 3-Oxoadipate => 3-Oxoadipyl-CoA. Succinyl-CoA + 3-Oxoadipate <=> Succinate + 3-Oxoadipyl-CoA (R02990, EC 2.8.3.6). Catalysed by 3-oxoadipate CoA-transferase, alpha subunit: pcaI (DM51_3822); 3-oxoadipate CoA-transferase, beta subunit: pcaJ (DM51_3823).
* 3-Oxoadipyl-CoA => Succinyl-CoA + Acetyl-CoA. Succinyl-CoA + Acetyl-CoA <=> CoA + 3-Oxoadipyl-CoA (R00829, EC 2.3.1.16, 2.3.1.174). Catalysed by acetyl-CoA acyltransferase: DM51_5; 3-oxoadipyl-CoA thiolase: pcaF (DM51_3200), pcaF (DM51_4264).
* 3,4-Dihydroxybenzoate => 3-Carboxy-cis,cis-muconate. 3,4-Dihydroxybenzoate + Oxygen <=> 3-Carboxy-cis,cis-muconate (R01631, EC 1.13.11.3). Catalysed by protocatechuate 3,4-dioxygenase, alpha subunit: pcaG (DM51_4661); protocatechuate 3,4-dioxygenase, beta subunit: pcaH (DM51_4662).
* 3-Carboxy-cis,cis-muconate => 2-Carboxy-2,5-dihydro-5-oxofuran-2-acetate. 2-Carboxy-2,5-dihydro-5-oxofuran-2-acetate <=> 3-Carboxy-cis,cis-muconate (R03307, EC 5.5.1.2). Catalysed by 3-carboxy-cis,cis-muconate cycloisomerase: pcaB (DM51_3824).
* 2-Carboxy-2,5-dihydro-5-oxofuran-2-acetate <=> 2-Oxo-2,3-dihydrofuran-5-acetate. 2-Carboxy-2,5-dihydro-5-oxofuran-2-acetate <=> 2-Oxo-2,3-dihydrofuran-5-acetate + CO2 (R03470, EC 4.1.1.44). Catalysed by 4-carboxymuconolactone decarboxylase: DM51_1087, pcaC (DM51_3826), DM51_4947, DM51_3757.
* 4-Hydroxybenzoate <=> 3,4-Dihydroxybenzoate. 4-Hydroxybenzoate + Oxygen + NADPH + H+ <=> 3,4-Dihydroxybenzoate + NADP+ + H2O (R01298, EC 1.14.13.2). Catalysed by p-hydroxybenzoate 3-monooxygenase: DM51_3821.
* 3-Hydroxypimeloyl-CoA => 3-Oxopimeloyl-CoA. 3-Hydroxypimeloyl-CoA + NAD+ <=> 3-Oxopimeloyl-CoA + NADH + H+ (R05305, EC 1.1.1.35). Catalysed by 3-hydroxyacyl-CoA dehydrogenase: DM51_4, DM51_1149, DM51_2828.
* 3-Oxopimeloyl-CoA => Glutaryl-CoA. 3-Oxopimeloyl-CoA + CoA <=> Glutaryl-CoA + Acetyl-CoA (R05586, EC 2.3.1.16). Catalysed by acetyl-CoA acyltransferase: DM51_5.
* Glutaryl-CoA => Crotonoyl-CoA. Glutaryl-CoA + Electron-transferring flavoprotein <=> Crotonoyl-CoA + Reduced electron-transferring flavoprotein + CO2 (R02488, EC 1.3.8.6). Catalysed by glutaryl-CoA dehydrogenase: DM51_1722.
* Crotonoyl-CoA => (S)-3-Hydroxybutanoyl-CoA. (S)-3-Hydroxybutanoyl-CoA <=> Crotonoyl-CoA + H2O (R03026, EC 4.2.1.17). Catalysed by enoyl-CoA hydratase: DM51_4266.
* Acetoacetyl-CoA => Acetyl-CoA. 2 Acetyl-CoA <=> CoA + Acetoacetyl-CoA (R00238, EC 2.3.1.16, 2.3.1.9). Catalysed by acetyl-CoA C-acetyltransferase: DM51_1036, DM51_3077, DM51_1041, DM51_1147; acetyl-CoA acyltransferase: DM51_5.
* Benzoate => (1R,6S)-1,6-Dihydroxycyclohexa-2,4-diene-1-carboxylate. Benzoate + NADH + H+ + Oxygen <=> (1R,6S)-1,6-Dihydroxycyclohexa-2,4-diene-1-carboxylate + NAD+ (R05621, EC 1.14.12.10). Catalysed by benzoate/toluate 1,2-dioxygenase subunit alpha: benA (DM51_3938); benzoate/toluate 1,2-dioxygenase subunit beta: benB (DM51_3937); benzoate/toluate 1,2-dioxygenase reductase component: benC (DM51_3936).
* (1R,6S)-1,6-Dihydroxycyclohexa-2,4-diene-1-carboxylate => Catechol. (1R,6S)-1,6-Dihydroxycyclohexa-2,4-diene-1-carboxylate + NAD+ <=> Catechol + NADH + CO2 + H+ (R00813, EC 1.3.1.25). Catalysed by dihydroxycyclohexadiene carboxylate dehydrogenase: DM51_3935.
* Benzoate => (1R,6S)-1,6-Dihydroxycyclohexa-2,4-diene-1-carboxylate. Benzoate + NADPH + H+ + Oxygen <=> (1R,6S)-1,6-Dihydroxycyclohexa-2,4-diene-1-carboxylate + NADP+ (R05622, EC 1.14.12.10). Catalysed by benzoate/toluate 1,2-dioxygenase subunit alpha: benA; benzoate/toluate 1,2-dioxygenase subunit beta: benB; benzoate/toluate 1,2-dioxygenase reductase component: benC.

Modules complete in this genome:
* Benzoate degradation, benzoate => catechol / methylbenzoate => methylcatechol (M00551)
* Catechol ortho-cleavage, catechol => 3-oxoadipate (M00568)
